# Microbial metabolism in diverse environments - Bdellovibrio bacteriopascens
KEGG pathway bdv01120
Organism: Bdellovibrio bacteriopascens (Prokaryotes > Bacteria > Bdellovibrionota > Bdellovibrio)
Derived from the reference map by orthology, which does not show that the pathway is active here.
Only part of this genome's gene assignments is listed here.
Class: Pathway map

## Reactions
  Fumarate <=> (S)-Malate. (S)-Malate <=> Fumarate + H2O (R01082, EC 4.2.1.2). Catalysed by fumarate hydratase, class II: fumC (QJS83_13245).
  Succinate <=> Succinyl-CoA. ATP + Succinate + CoA <=> ADP + Orthophosphate + Succinyl-CoA (R00405, EC 6.2.1.5). Catalysed by succinyl-CoA synthetase alpha subunit: sucD (QJS83_02525).
  Acetate <=> Acetyl-CoA. ATP + Acetate + CoA <=> AMP + Diphosphate + Acetyl-CoA (R00235, EC 6.2.1.1). Catalysed by acetyl-CoA synthetase: acs (QJS83_13195).
  Pyruvate <=> Phosphoenolpyruvate. ATP + Pyruvate <=> ADP + Phosphoenolpyruvate (R00200, EC 2.7.1.40). Catalysed by pyruvate kinase: pyk (QJS83_11665).
  Pyruvate <=> Acetyl-CoA. Pyruvate + CoA + NAD+ <=> Acetyl-CoA + CO2 + NADH + H+ (R00209, EC 1.2.1.104). Catalysed by dihydrolipoyl dehydrogenase: lpdA (QJS83_00285), lpdA (QJS83_06375).
  2-Oxoglutarate <=> Succinyl-CoA. 2-Oxoglutarate + CoA + NAD+ <=> Succinyl-CoA + CO2 + NADH + H+ (R08549, EC 1.2.1.105). Catalysed by dihydrolipoyl dehydrogenase: lpdA.
  L-Glutamate <=> L-Glutamyl-tRNA(Glu). tRNA(Glu) + L-Glutamate + ATP <=> L-Glutamyl-tRNA(Glu) + Diphosphate + AMP (R05578, EC 6.1.1.17). Catalysed by glutamyl-tRNA synthetase: gltX (QJS83_14420).
  2-Phospho-D-glycerate <=> 3-Phospho-D-glycerate (R01518, EC 5.4.2.11). Catalysed by 2,3-bisphosphoglycerate-dependent phosphoglycerate mutase: gpmA (QJS83_00305).
  4-Maleylacetoacetate <=> 4-Fumarylacetoacetate (R03181, EC 5.2.1.2). Catalysed by maleylacetoacetate isomerase: maiA (QJS83_16735).
  2,3,4,5-Tetrahydrodipicolinate <=> N-Succinyl-2-L-amino-6-oxoheptanedioate. Succinyl-CoA + 2,3,4,5-Tetrahydrodipicolinate + H2O <=> CoA + N-Succinyl-2-L-amino-6-oxoheptanedioate (R04365, EC 2.3.1.117). Catalysed by 2,3,4,5-tetrahydropyridine-2,6-dicarboxylate N-succinyltransferase: QJS83_10220.

## Other genes on the map
  prpB (QJS83_07540): methylisocitrate lyase [K03417; EC 4.1.3.30]
